One subsystem of CP045359 (sDiegoMart/coralme), a genome-scale metabolic model of an organism or community that the file does not name: 127 reactions and 93 genes.
The model file names no subsystems; reactions are grouped by the subsystem or pathway that their identifiers have in BiGG, VMH, KEGG or MetaCyc, so a group may be only a fragment of its pathway.

1. 2-Acyl-sn-glycero-3-phosphoethanolamine (n-C14:0) transporter via facilitated diffusion (periplasm)
   2-Acyl-sn-glycero-3-phosphoethanolamine (n-C14:0) [periplasm] -> 2-Acyl-sn-glycero-3-phosphoethanolamine (n-C14:0) [cytosol]
   Genes: G_PA14_21750

2. 2-Acyl-sn-glycero-3-phosphoethanolamine (n-C14:1) transporter via facilitated diffusion (periplasm)
   2-Acyl-sn-glycero-3-phosphoethanolamine (n-C14:1) [periplasm] -> 2-Acyl-sn-glycero-3-phosphoethanolamine (n-C14:1) [cytosol]
   Genes: G_PA14_21750

3. 2-Acyl-sn-glycero-3-phosphoglycerol (n-C14:0) transporter via facilitated diffusion (periplasm)
   2-Acyl-sn-glycero-3-phosphoglycerol (n-C14:0) [periplasm] -> 2-Acyl-sn-glycero-3-phosphoglycerol (n-C14:0) [cytosol]
   Genes: G_PA14_21750

4. 2-Acyl-sn-glycero-3-phosphoglycerol (n-C14:1) transporter via facilitated diffusion (periplasm)
   2-Acyl-sn-glycero-3-phosphoglycerol (n-C14:1) [periplasm] -> 2-Acyl-sn-glycero-3-phosphoglycerol (n-C14:1) [cytosol]
   Genes: G_PA14_21750

5. H+/Isovalerate symport (periplasm)
   H+ [periplasm] + 3-Methylbutanoic acid [periplasm] -> H+ [cytosol] + 3-Methylbutanoic acid [cytosol]

6. Na+/Acetate symport (periplasm)
   Sodium [periplasm] + Acetate [periplasm] <-> Sodium [cytosol] + Acetate [cytosol]
   Genes: G_PA14_22350

7. Adenine transport via proton symport (reversible) (periplasm)
   H+ [periplasm] + Adenine [periplasm] <-> H+ [cytosol] + Adenine [cytosol]
   Genes: G_PA14_62440

8. L-alanine transport via ABC system (periplasm)
   ATP [cytosol] + H2O [cytosol] + L-Alanine [periplasm] -> ADP [cytosol] + Phosphate [cytosol] + H+ [cytosol] + L-Alanine [cytosol]
   Genes: G_PA14_09180 or (G_PA14_09180 and G_PA14_64280)

9. D-alanyl-D-alanine (DalaDala) transport via ABC system (periplasm)
   ATP [cytosol] + H2O [cytosol] + D-Alanyl-D-alanine [periplasm] -> ADP [cytosol] + Phosphate [cytosol] + H+ [cytosol] + D-Alanyl-D-alanine [cytosol]
   Genes: (G_PA14_58420 or G_PA14_58350) and G_PA14_58440 and G_PA14_58450 and G_PA14_58470 and G_PA14_58490

10. L-alanine transport in via sodium symport (periplasm)
   Sodium [periplasm] + L-Alanine [periplasm] -> Sodium [cytosol] + L-Alanine [cytosol]
   Genes: G_PA14_35460

11. L-arginine transport via ABC system (periplasm), EC 3.6.3.21, 3.6.3.-
   ATP [cytosol] + H2O [cytosol] + L-Arginine [periplasm] -> ADP [cytosol] + Phosphate [cytosol] + H+ [cytosol] + L-Arginine [cytosol]
   Genes: G_PA14_26210 and G_PA14_52770 and G_PA14_52780 and G_PA14_52790

12. Arginine/ornithine antiporter (periplasm)
   Ornithine [cytosol] + L-Arginine [periplasm] <-> L-Arginine [cytosol] + Ornithine [periplasm]
   Genes: G_PA14_68300

13. Ornithine transport via ABC system (periplasm), EC 3.6.3.21, 3.6.3.-
   ATP [cytosol] + H2O [cytosol] + Ornithine [periplasm] -> ADP [cytosol] + Phosphate [cytosol] + H+ [cytosol] + Ornithine [cytosol]
   Genes: (G_PA14_26210 and G_PA14_52770 and G_PA14_52780 and G_PA14_52790) or (G_PA14_68090 and G_PA14_68080 and G_PA14_68070 and G_PA14_68060)

14. L-aspartate transport via ABC system (periplasm), EC 3.6.3.21, 3.6.3.-
   ATP [cytosol] + H2O [cytosol] + L-Aspartate [periplasm] -> ADP [cytosol] + Phosphate [cytosol] + H+ [cytosol] + L-Aspartate [cytosol]
   Genes: G_PA14_46910 and G_PA14_46920 and G_PA14_46950 and G_PA14_46930

15. Butanesulfonate transport via ABC system (periplasm), EC 3.6.3.-, 3.6.3.36
   ATP [cytosol] + H2O [cytosol] + Butanesulfonate [periplasm] -> ADP [cytosol] + Phosphate [cytosol] + H+ [cytosol] + Butanesulfonate [cytosol]
   Genes: G_PA14_19540 and G_PA14_19580 and G_PA14_19570

16. L-Cysteinylglycine (Cys-Gly) transport via ABC system (periplasm)
   ATP [cytosol] + H2O [cytosol] + Cys-Gly [periplasm] -> ADP [cytosol] + Phosphate [cytosol] + H+ [cytosol] + Cys-Gly [cytosol]
   Genes: (G_PA14_58420 or G_PA14_58350) and G_PA14_58440 and G_PA14_58450 and G_PA14_58470 and G_PA14_58490

17. CO2 transporter via diffusion (periplasm)
   CO2 [periplasm] <-> CO2 [cytosol]
   Genes: G_PA_s0001

18. Chromate transport via ABC system (periplasm), EC 3.6.3.25
   ATP [cytosol] + H2O [cytosol] + Chromate [periplasm] -> ADP [cytosol] + Phosphate [cytosol] + H+ [cytosol] + Chromate [cytosol]
   Genes: G_PA14_03650 and G_PA14_03700 and G_PA14_03680 and G_PA14_03670

19. D-alanine transport in via proton symport (periplasm)
   H+ [periplasm] + D-Alanine [periplasm] -> H+ [cytosol] + D-Alanine [cytosol]

20. Deoxy D ribose transport via proton symport periplasm
   H+ [periplasm] + Deoxyribose [periplasm] <-> H+ [cytosol] + Deoxyribose [cytosol]

21. Ethanesulfonate transport via ABC system (periplasm), EC 3.6.3.-, 3.6.3.36
   ATP [cytosol] + H2O [cytosol] + Ethanesulfonate [periplasm] -> ADP [cytosol] + Phosphate [cytosol] + H+ [cytosol] + Ethanesulfonate [cytosol]
   Genes: G_PA14_19540 and G_PA14_19580 and G_PA14_19570

22. Ethanol reversible transport via diffusion (periplasm)
   Ethanol [periplasm] <-> Ethanol [cytosol]
   Genes: G_PA_s0001

23. Enterochelin transport2 via ABC system periplasm
   ATP [cytosol] + H2O [cytosol] + Enterochelin [cytosol] -> ADP [cytosol] + Phosphate [cytosol] + H+ [cytosol] + Enterochelin [periplasm]

24. Fumarate transport via proton symport (2 H) (periplasm)
   2 H+ [periplasm] + Fumarate [periplasm] -> 2 H+ [cytosol] + Fumarate [cytosol]
   Genes: G_PA14_01460

25. Sn-glycerol-3-phosphocholine transport via ABC system (periplasm)
   ATP [cytosol] + H2O [cytosol] + Sn-Glycero-3-phosphocholine [periplasm] -> ADP [cytosol] + Phosphate [cytosol] + H+ [cytosol] + Sn-Glycero-3-phosphocholine [cytosol]

26. Sn-glycerol-3-phosphoethanolamine transport via ABC system (periplasm)
   ATP [cytosol] + H2O [cytosol] + Sn-Glycero-3-phosphoethanolamine [periplasm] -> ADP [cytosol] + Phosphate [cytosol] + H+ [cytosol] + Sn-Glycero-3-phosphoethanolamine [cytosol]

27. Sn-glycerol-3-phosphoglycerol transport via ABC system (periplasm)
   ATP [cytosol] + H2O [cytosol] + Glycerophosphoglycerol [periplasm] -> ADP [cytosol] + Phosphate [cytosol] + H+ [cytosol] + Glycerophosphoglycerol [cytosol]

28. Sn-glycerol-3-phosphoethanolamine transport via ABC system (periplasm)
   ATP [cytosol] + H2O [cytosol] + Sn-Glycero-3-phospho-1-inositol [periplasm] -> ADP [cytosol] + Phosphate [cytosol] + H+ [cytosol] + Sn-Glycero-3-phospho-1-inositol [cytosol]

29. Sn-glycerol-3-phosphoserine transport via ABC system (periplasm)
   ATP [cytosol] + H2O [cytosol] + Glycerophosphoserine [periplasm] -> ADP [cytosol] + Phosphate [cytosol] + H+ [cytosol] + Glycerophosphoserine [cytosol]

30. D-galactose transport via ABC system (periplasm), EC 3.6.3.17
   ATP [cytosol] + H2O [cytosol] + D-Galactose [periplasm] -> ADP [cytosol] + Phosphate [cytosol] + H+ [cytosol] + D-Galactose [cytosol]

31. D-galacturonate transport via proton symport, reversible (periplasm)
   H+ [periplasm] + D-Galacturonate [periplasm] <-> H+ [cytosol] + D-Galacturonate [cytosol]
   Genes: (G_PA14_52810 and G_PA14_68260 and G_PA14_52820) or (G_PA14_15180 and G_PA14_15190 and G_PA14_15200)

32. D-glucose transport via ABC system (periplasm), EC 3.6.3.17
   ATP [cytosol] + H2O [cytosol] + D-Glucose [periplasm] -> ADP [cytosol] + Phosphate [cytosol] + D-Glucose [cytosol] + H+ [cytosol]
   Genes: G_PA14_22980 and G_PA14_22990 and G_PA14_23000 and G_PA14_23010

33. D-glucuronate transport via proton symport, reversible (periplasm)
   H+ [periplasm] + D-Glucuronate [periplasm] <-> H+ [cytosol] + D-Glucuronate [cytosol]
   Genes: (G_PA14_52810 and G_PA14_68260 and G_PA14_52820) or (G_PA14_15180 and G_PA14_15190 and G_PA14_15200)

34. L-glutamate transport via ABC system (periplasm), EC 3.6.3.21, 3.6.3.-
   ATP [cytosol] + H2O [cytosol] + L-Glutamate [periplasm] -> ADP [cytosol] + L-Glutamate [cytosol] + Phosphate [cytosol] + H+ [cytosol]
   Genes: G_PA14_46910 and G_PA14_46920 and G_PA14_46950 and G_PA14_46930

35. Na+/glutamate symport (periplasm)
   Sodium [periplasm] + L-Glutamate [periplasm] -> L-Glutamate [cytosol] + Sodium [cytosol]
   Genes: G_PA14_23160

36. Glycine betaine transport via proton symport (periplasm)
   H+ [periplasm] + Glycine betaine [periplasm] -> H+ [cytosol] + Glycine betaine [cytosol]

37. Sn-Glycerol 2-phosphate transport via ABC system (periplasm)
   ATP [cytosol] + H2O [cytosol] + Glycerol 2-phosphate [periplasm] -> ADP [cytosol] + Phosphate [cytosol] + H+ [cytosol] + Glycerol 2-phosphate [cytosol]
   Genes: G_PA14_34390

38. Sn-Glycerol 3-phosphate transport via ABC system (periplasm), EC 3.6.3.20
   ATP [cytosol] + H2O [cytosol] + Glycerol 3-phosphate [periplasm] -> ADP [cytosol] + Phosphate [cytosol] + H+ [cytosol] + Glycerol 3-phosphate [cytosol]
   Genes: G_PA14_34390

39. Glycine transport in via sodium symport (periplasm)
   Sodium [periplasm] + Glycine [periplasm] -> Sodium [cytosol] + Glycine [cytosol]
   Genes: G_PA14_35460

40. Guanine transport in via proton symport (periplasm)
   H+ [periplasm] + Guanine [periplasm] -> H+ [cytosol] + Guanine [cytosol]
   Genes: G_PA14_44800

41. H2O transport via diffusion (periplasm)
   H2O [periplasm] <-> H2O [cytosol]
   Genes: G_PA14_11660 or G_PA_s0001

42. Hydrogen transport diffusion (periplasm)
   H2 [periplasm] <-> H2 [cytosol]

43. L-homoserineserine efflux via proton symport
   H+ [periplasm] + L-Homoserine [cytosol] -> H+ [cytosol] + L-Homoserine [periplasm]
   Genes: G_PA14_46700 or G_PA14_69310

44. L-isoleucine transport via ABC system (periplasm)
   ATP [cytosol] + H2O [cytosol] + L-Isoleucine [periplasm] -> ADP [cytosol] + Phosphate [cytosol] + H+ [cytosol] + L-Isoleucine [cytosol]
   Genes: (G_PA14_50560 and G_PA14_50550 and G_PA14_50540 and G_PA14_50530 and G_PA14_50520) or G_PA14_14100

45. L-isoleucine reversible transport via proton symport (periplasm)
   H+ [periplasm] + L-Isoleucine [periplasm] <-> H+ [cytosol] + L-Isoleucine [cytosol]
   Genes: G_PA14_43920

46. Isethionate transport via ABC system (periplasm), EC 3.6.3.-, 3.6.3.36
   ATP [cytosol] + H2O [cytosol] + Isethionic acid [periplasm] -> ADP [cytosol] + Phosphate [cytosol] + H+ [cytosol] + Isethionic acid [cytosol]
   Genes: G_PA14_19540 and G_PA14_19580 and G_PA14_19570

47. L-leucine transport via ABC system (periplasm)
   ATP [cytosol] + H2O [cytosol] + L-Leucine [periplasm] -> ADP [cytosol] + Phosphate [cytosol] + H+ [cytosol] + L-Leucine [cytosol]
   Genes: (G_PA14_50560 and G_PA14_50550 and G_PA14_50540 and G_PA14_50530 and G_PA14_50520) or G_PA14_14100

48. L-leucine reversible transport via proton symport (periplasm)
   H+ [periplasm] + L-Leucine [periplasm] <-> H+ [cytosol] + L-Leucine [cytosol]
   Genes: G_PA14_43920

49. Malate transport via proton symport (2 H) (periplasm)
   2 H+ [periplasm] + L-Malate [periplasm] -> 2 H+ [cytosol] + L-Malate [cytosol]
   Genes: G_PA14_01460

50. Maltohexaose transport via ABC system (periplasm), EC 3.6.3.-
   ATP [cytosol] + H2O [cytosol] + Maltohexaose [periplasm] -> ADP [cytosol] + Phosphate [cytosol] + H+ [cytosol] + Maltohexaose [cytosol]
   Genes: G_PA14_34370

51. Melibiose transport in via symport (periplasm)
   H+ [periplasm] + Melibiose [periplasm] -> H+ [cytosol] + Melibiose [cytosol]

52. Methanol reversible transport via diffusion (periplasm)
   Methanol [periplasm] <-> Methanol [cytosol]
   Genes: G_PA_s0001

53. Methanesulfonate transport via ABC system (periplasm), EC 3.6.3.-, 3.6.3.36
   ATP [cytosol] + H2O [cytosol] + Methanesulfonate [periplasm] -> ADP [cytosol] + Phosphate [cytosol] + H+ [cytosol] + Methanesulfonate [cytosol]
   Genes: G_PA14_19540 and G_PA14_19580 and G_PA14_19570

54. Ammonium transport out via K+ antiport (periplasm)
   Ammonium [periplasm] + Potassium [cytosol] -> Ammonium [cytosol] + Potassium [periplasm]
   Genes: G_PA14_24780

55. Oxaloacetate transport via proton symport 2 H  periplasm
   2 H+ [periplasm] + Oxaloacetate [periplasm] -> 2 H+ [cytosol] + Oxaloacetate [cytosol]
   Genes: G_PA14_01460

56. Orotate transport via proton symport (2 H) (periplasm)
   2 H+ [periplasm] + Orotate [periplasm] -> 2 H+ [cytosol] + Orotate [cytosol]
   Genes: G_PA14_01460

57. Phosphatidate transport via ABC system (n-C12:0, periplasm), EC 3.6.3.-
   ATP [cytosol] + H2O [cytosol] + 1,2-didodecanoyl-sn-glycerol 3-phosphate [cytosol] -> ADP [cytosol] + Phosphate [cytosol] + H+ [cytosol] + 1,2-didodecanoyl-sn-glycerol 3-phosphate [periplasm]
   Genes: G_PA14_66080

58. Phosphatidate transport via ABC system (n-C14:0, periplasm), EC 3.6.3.-
   ATP [cytosol] + H2O [cytosol] + 1,2-ditetradecanoyl-sn-glycerol 3-phosphate [cytosol] -> ADP [cytosol] + Phosphate [cytosol] + H+ [cytosol] + 1,2-ditetradecanoyl-sn-glycerol 3-phosphate [periplasm]
   Genes: G_PA14_66080

59. Phosphatidate transport via ABC system (n-C14:1, periplasm), EC 3.6.3.-
   ATP [cytosol] + H2O [cytosol] + 1,2-ditetradec-7-enoyl-sn-glycerol 3-phosphate [cytosol] -> ADP [cytosol] + Phosphate [cytosol] + H+ [cytosol] + 1,2-ditetradec-7-enoyl-sn-glycerol 3-phosphate [periplasm]
   Genes: G_PA14_66080

60. Phosphatidate transport via ABC system (n-C16:0, periplasm), EC 3.6.3.-
   ATP [cytosol] + H2O [cytosol] + 1,2-dihexadecanoyl-sn-glycerol 3-phosphate [cytosol] -> ADP [cytosol] + Phosphate [cytosol] + H+ [cytosol] + 1,2-dihexadecanoyl-sn-glycerol 3-phosphate [periplasm]
   Genes: G_PA14_66080

61. Phosphatidate transport via ABC system (n-C16:1, periplasm), EC 3.6.3.-
   ATP [cytosol] + H2O [cytosol] + 1,2-dihexadec-9-enoyl-sn-glycerol 3-phosphate [cytosol] -> ADP [cytosol] + Phosphate [cytosol] + H+ [cytosol] + 1,2-dihexadec-9-enoyl-sn-glycerol 3-phosphate [periplasm]
   Genes: G_PA14_66080

62. Phosphatidate transport via ABC system (n-C18:0, periplasm), EC 3.6.3.-
   ATP [cytosol] + H2O [cytosol] + 1,2-dioctadecanoyl-sn-glycerol 3-phosphate [cytosol] -> ADP [cytosol] + Phosphate [cytosol] + H+ [cytosol] + 1,2-dioctadecanoyl-sn-glycerol 3-phosphate [periplasm]
   Genes: G_PA14_66080

63. Phosphatidate transport via ABC system (n-C18:1, periplasm), EC 3.6.3.-
   ATP [cytosol] + H2O [cytosol] + 1,2-dioctadec-11-enoyl-sn-glycerol 3-phosphate [cytosol] -> ADP [cytosol] + Phosphate [cytosol] + H+ [cytosol] + 1,2-dioctadec-11-enoyl-sn-glycerol 3-phosphate [periplasm]
   Genes: G_PA14_66080

64. Phosphatidylethanolamine transport via ABC system (n-C12:0, periplasm), EC 3.6.3.-
   ATP [cytosol] + H2O [cytosol] + Phosphatidylethanolamine (didodecanoyl, n-C12:0) [cytosol] -> ADP [cytosol] + Phosphate [cytosol] + H+ [cytosol] + Phosphatidylethanolamine (didodecanoyl, n-C12:0) [periplasm]
   Genes: G_PA14_66080

65. Phosphatidylethanolamine transport via ABC system (n-C14:0, periplasm)
   ATP [cytosol] + H2O [cytosol] + Phosphatidylethanolamine (ditetradecanoyl, n-C14:0) [cytosol] -> ADP [cytosol] + Phosphate [cytosol] + H+ [cytosol] + Phosphatidylethanolamine (ditetradecanoyl, n-C14:0) [periplasm]
   Genes: G_PA14_22440 or G_PA14_49970

66. Phosphatidylethanolamine transport via ABC system (n-C14:1, periplasm)
   ATP [cytosol] + H2O [cytosol] + Phosphatidylethanolamine (ditetradec-7-enoyl, n-C14:1) [cytosol] -> ADP [cytosol] + Phosphate [cytosol] + H+ [cytosol] + Phosphatidylethanolamine (ditetradec-7-enoyl, n-C14:1) [periplasm]
   Genes: G_PA14_22440 or G_PA14_49970

67. Phosphatidylethanolamine transport via ABC system (n-C16:0, periplasm), EC 3.6.3.-
   ATP [cytosol] + H2O [cytosol] + Phosphatidylethanolamine (dihexadecanoyl, n-C16:0) [cytosol] -> ADP [cytosol] + Phosphate [cytosol] + H+ [cytosol] + Phosphatidylethanolamine (dihexadecanoyl, n-C16:0) [periplasm]
   Genes: G_PA14_66080

68. Phosphatidylethanolamine transport via ABC system (n-C16:1, periplasm), EC 3.6.3.-
   ATP [cytosol] + H2O [cytosol] + Phosphatidylethanolamine (dihexadec-9enoyl, n-C16:1) [cytosol] -> ADP [cytosol] + Phosphate [cytosol] + H+ [cytosol] + Phosphatidylethanolamine (dihexadec-9enoyl, n-C16:1) [periplasm]
   Genes: G_PA14_66080

69. Phosphatidylethanolamine transport via ABC system (n-C18:0, periplasm), EC 3.6.3.-
   ATP [cytosol] + H2O [cytosol] + Phosphatidylethanolamine (dioctadecanoyl, n-C18:0) [cytosol] -> ADP [cytosol] + Phosphate [cytosol] + H+ [cytosol] + Phosphatidylethanolamine (dioctadecanoyl, n-C18:0) [periplasm]
   Genes: G_PA14_66080

70. Phosphatidylethanolamine transport via ABC system (n-C18:1, periplasm), EC 3.6.3.-
   ATP [cytosol] + H2O [cytosol] + Phosphatidylethanolamine (dioctadec-11-enoyl, n-C18:1) [cytosol] -> ADP [cytosol] + Phosphate [cytosol] + H+ [cytosol] + Phosphatidylethanolamine (dioctadec-11-enoyl, n-C18:1) [periplasm]
   Genes: G_PA14_66080

71. Phosphatidylglycerol transport via ABC system (n-C12:0, periplasm)
   ATP [cytosol] + H2O [cytosol] + Phosphatidylglycerol (didodecanoyl, n-C12:0) [cytosol] -> ADP [cytosol] + Phosphate [cytosol] + H+ [cytosol] + Phosphatidylglycerol (didodecanoyl, n-C12:0) [periplasm]
   Genes: G_PA14_22440 or G_PA14_49970

72. Phosphatidylglycerol transport via ABC system (n-C14:0, periplasm)
   ATP [cytosol] + H2O [cytosol] + Phosphatidylglycerol (ditetradecanoyl, n-C14:0) [cytosol] -> ADP [cytosol] + Phosphate [cytosol] + H+ [cytosol] + Phosphatidylglycerol (ditetradecanoyl, n-C14:0) [periplasm]
   Genes: G_PA14_22440 or G_PA14_49970

73. Phosphatidylglycerol transport via ABC system (n-C14:1, periplasm)
   ATP [cytosol] + H2O [cytosol] + Phosphatidylglycerol (ditetradec-7-enoyl, n-C14:1) [cytosol] -> ADP [cytosol] + Phosphate [cytosol] + H+ [cytosol] + Phosphatidylglycerol (ditetradec-7-enoyl, n-C14:1) [periplasm]
   Genes: G_PA14_22440 or G_PA14_49970

74. Phosphatidylglycerol transport via ABC system (n-C16:0, periplasm), EC 3.6.3.-
   ATP [cytosol] + H2O [cytosol] + Phosphatidylglycerol (dihexadecanoyl, n-C16:0) [cytosol] -> ADP [cytosol] + Phosphate [cytosol] + H+ [cytosol] + Phosphatidylglycerol (dihexadecanoyl, n-C16:0) [periplasm]
   Genes: G_PA14_66080

75. Phosphatidylglycerol transport via ABC system (n-C16:1, periplasm), EC 3.6.3.-
   ATP [cytosol] + H2O [cytosol] + Phosphatidylglycerol (dihexadec-9-enoyl, n-C16:1) [cytosol] -> ADP [cytosol] + Phosphate [cytosol] + H+ [cytosol] + Phosphatidylglycerol (dihexadec-9-enoyl, n-C16:1) [periplasm]
   Genes: G_PA14_66080

76. Phosphatidylglycerol transport via ABC system (n-C18:0, periplasm), EC 3.6.3.-
   ATP [cytosol] + H2O [cytosol] + Phosphatidylglycerol (dioctadecanoyl, n-C18:0) [cytosol] -> ADP [cytosol] + Phosphate [cytosol] + H+ [cytosol] + Phosphatidylglycerol (dioctadecanoyl, n-C18:0) [periplasm]
   Genes: G_PA14_66080

77. Phosphatidylglycerol transport via ABC system (n-C18:1, periplasm), EC 3.6.3.-
   ATP [cytosol] + H2O [cytosol] + Phosphatidylglycerol (dioctadec-11-enoyl, n-C18:1) [cytosol] -> ADP [cytosol] + Phosphate [cytosol] + H+ [cytosol] + Phosphatidylglycerol (dioctadec-11-enoyl, n-C18:1) [periplasm]
   Genes: G_PA14_66080

78. Phosphatidylglycerophosphate transport via ABC system (n-C12:0, periplasm), EC 3.6.3.-
   ATP [cytosol] + H2O [cytosol] + Phosphatidylglycerophosphate (didodecanoyl, n-C12:0) [cytosol] -> ADP [cytosol] + Phosphate [cytosol] + H+ [cytosol] + Phosphatidylglycerophosphate (didodecanoyl, n-C12:0) [periplasm]
   Genes: G_PA14_66080

79. Phosphatidylglycerophosphate transport via ABC system (n-C14:0, periplasm), EC 3.6.3.-
   ATP [cytosol] + H2O [cytosol] + Phosphatidylglycerophosphate (ditetradecanoyl, n-C14:0) [cytosol] -> ADP [cytosol] + Phosphate [cytosol] + H+ [cytosol] + Phosphatidylglycerophosphate (ditetradecanoyl, n-C14:0) [periplasm]
   Genes: G_PA14_66080

80. Phosphatidylglycerophosphate transport via ABC system (n-C14:1, periplasm), EC 3.6.3.-
   ATP [cytosol] + H2O [cytosol] + Phosphatidylglycerophosphate (ditetradec-7-enoyl, n-C14:1) [cytosol] -> ADP [cytosol] + Phosphate [cytosol] + H+ [cytosol] + Phosphatidylglycerophosphate (ditetradec-7-enoyl, n-C14:1) [periplasm]
   Genes: G_PA14_66080

81. Phosphatidylglycerophosphate transport via ABC system (n-C16:0, periplasm), EC 3.6.3.-
   ATP [cytosol] + H2O [cytosol] + Phosphatidylglycerophosphate (dihexadecanoyl, n-C16:0) [cytosol] -> ADP [cytosol] + Phosphate [cytosol] + H+ [cytosol] + Phosphatidylglycerophosphate (dihexadecanoyl, n-C16:0) [periplasm]
   Genes: G_PA14_66080

82. Phosphatidylglycerophosphate transport via ABC system (n-C16:1, periplasm), EC 3.6.3.-
   ATP [cytosol] + H2O [cytosol] + Phosphatidylglycerophosphate (dihexadec-9-enoyl, n-C16:1) [cytosol] -> ADP [cytosol] + Phosphate [cytosol] + H+ [cytosol] + Phosphatidylglycerophosphate (dihexadec-9-enoyl, n-C16:1) [periplasm]
   Genes: G_PA14_66080

83. Phosphatidylglycerophosphate transport via ABC system (n-C18:0, periplasm), EC 3.6.3.-
   ATP [cytosol] + H2O [cytosol] + Phosphatidylglycerophosphate (dioctadecanoyl, n-C18:0) [cytosol] -> ADP [cytosol] + Phosphate [cytosol] + H+ [cytosol] + Phosphatidylglycerophosphate (dioctadecanoyl, n-C18:0) [periplasm]
   Genes: G_PA14_66080

84. Phosphatidylglycerophosphate transport via ABC system (n-C18:1, periplasm), EC 3.6.3.-
   ATP [cytosol] + H2O [cytosol] + Phosphatidylglycerophosphate (dioctadec-11-enoyl, n-C18:1) [cytosol] -> ADP [cytosol] + Phosphate [cytosol] + H+ [cytosol] + Phosphatidylglycerophosphate (dioctadec-11-enoyl, n-C18:1) [periplasm]
   Genes: G_PA14_66080

85. Protoheme transport via ABC system (periplasm), EC 3.6.3.41
   ATP [cytosol] + H2O [cytosol] + Protoheme [cytosol] -> ADP [cytosol] + Phosphate [cytosol] + H+ [cytosol] + Protoheme [periplasm]
   Genes: G_PA14_45380 and G_PA14_45370 and G_PA14_45350

86. L-phenylalanine reversible transport via proton symport (periplasm)
   H+ [periplasm] + L-Phenylalanine [periplasm] <-> H+ [cytosol] + L-Phenylalanine [cytosol]
   Genes: G_PA14_17740

87. 3-phenylpropionate transport via proton symport, reversible (periplasm)
   H+ [periplasm] + Phenylpropanoate [periplasm] <-> H+ [cytosol] + Phenylpropanoate [cytosol]
   Genes: G_PA14_42750

88. L-Prolinylglycine (Pro-Gly) transport via ABC system (periplasm)
   ATP [cytosol] + H2O [cytosol] + L-Prolinylglycine [periplasm] -> ADP [cytosol] + Phosphate [cytosol] + H+ [cytosol] + L-Prolinylglycine [cytosol]
   Genes: (G_PA14_58420 or G_PA14_58350) and G_PA14_58440 and G_PA14_58450 and G_PA14_58470 and G_PA14_58490

89. Na+/Proline-L symporter (periplasm)
   Sodium [periplasm] + L-Proline [periplasm] -> Sodium [cytosol] + L-Proline [cytosol]
   Genes: G_PA14_54150

90. Putrescine transport via ABC system (periplasm), EC 3.6.3.31
   ATP [cytosol] + H2O [cytosol] + Putrescine [periplasm] -> ADP [cytosol] + Phosphate [cytosol] + H+ [cytosol] + Putrescine [cytosol]
   Genes: (G_PA14_03930 and G_PA14_03940 and G_PA14_03950 and G_PA14_03960) or (G_PA14_03920 and G_PA14_03940 and G_PA14_03950 and G_PA14_03960) or (G_PA14_03940 and G_PA14_03950 and G_PA14_03960) or (G_PA14_03940 and G_PA14_03950 and G_PA14_03960) or (G_PA14_29090 and G_PA14_03940 and G_PA14_03950 and G_PA14_03960) or (G_PA14_21910 and G_PA14_21930 and G_PA14_21920 and G_PA14_21960)

91. Salmochelin S4 transport via ABC system periplasm
   ATP [cytosol] + H2O [cytosol] + Salmochelin-S4 [cytosol] -> ADP [cytosol] + Phosphate [cytosol] + H+ [cytosol] + Salmochelin-S4 [periplasm]

92. L-serine via sodium symport (periplasm)
   Sodium [periplasm] + L-Serine [periplasm] -> Sodium [cytosol] + L-Serine [cytosol]
   Genes: G_PA14_38110

93. Sulfite transport via ABC system (periplasm), EC 3.6.3.25
   ATP [cytosol] + H2O [cytosol] + Sulfite [periplasm] -> ADP [cytosol] + Phosphate [cytosol] + H+ [cytosol] + Sulfite [cytosol]
   Genes: G_PA14_03650 and G_PA14_03700 and G_PA14_03680 and G_PA14_03670

94. Spermidine transport via ABC system (periplasm), EC 3.6.3.31
   ATP [cytosol] + H2O [cytosol] + Spermidine [periplasm] -> ADP [cytosol] + Phosphate [cytosol] + H+ [cytosol] + Spermidine [cytosol]
   Genes: (G_PA14_03930 and G_PA14_03940 and G_PA14_03950 and G_PA14_03960) or (G_PA14_03920 and G_PA14_03940 and G_PA14_03950 and G_PA14_03960) or (G_PA14_03940 and G_PA14_03950 and G_PA14_03960) or (G_PA14_03940 and G_PA14_03950 and G_PA14_03960) or (G_PA14_29090 and G_PA14_03940 and G_PA14_03950 and G_PA14_03960) or (G_PA14_21910 and G_PA14_21930 and G_PA14_21920 and G_PA14_21960)

95. Succinate transport via proton symport (2 H) (periplasm)
   2 H+ [periplasm] + Succinate [periplasm] -> 2 H+ [cytosol] + Succinate [cytosol]
   Genes: G_PA14_01460

96. Sulfoacetate transport via ABC system (periplasm), EC 3.6.3.-, 3.6.3.36
   ATP [cytosol] + H2O [cytosol] + Sulfoacetate [periplasm] -> ADP [cytosol] + Phosphate [cytosol] + H+ [cytosol] + Sulfoacetate [cytosol]
   Genes: G_PA14_19540 and G_PA14_19580 and G_PA14_19570

97. Taurine transport via ABC system (periplasm), EC 3.6.3.36, 3.6.3.-
   ATP [cytosol] + H2O [cytosol] + Taurine [periplasm] -> ADP [cytosol] + Phosphate [cytosol] + H+ [cytosol] + Taurine [cytosol]
   Genes: G_PA14_19540 and G_PA14_19580 and G_PA14_19570

98. Uridine transport in via proton symport (periplasm)
   H+ [periplasm] + Uridine [periplasm] <-> H+ [cytosol] + Uridine [cytosol]

99. L-valine transport via ABC system (periplasm)
   ATP [cytosol] + H2O [cytosol] + L-Valine [periplasm] -> ADP [cytosol] + Phosphate [cytosol] + H+ [cytosol] + L-Valine [cytosol]
   Genes: G_PA14_50560 and G_PA14_50550 and G_PA14_50540 and G_PA14_50530 and G_PA14_50520

100. L-valine reversible transport via proton symport (periplasm)
   H+ [periplasm] + L-Valine [periplasm] <-> H+ [cytosol] + L-Valine [cytosol]
   Genes: G_PA14_43920

101. Xanthine transport in via proton symport (periplasm)
   H+ [periplasm] + Xanthine [periplasm] -> H+ [cytosol] + Xanthine [cytosol]
   Genes: G_PA14_61480 or G_PA14_26050 or G_PA14_02070

102. Pyruvate reversible transport via proton symport (periplasm)
   H+ [periplasm] + Pyruvate [periplasm] <-> H+ [cytosol] + Pyruvate [cytosol]

103. Ferribactin  ABC system  cytoplasm to periplasm
   ATP [cytosol] + H2O [cytosol] + Ferribactin Pputida KT2440 specific [cytosol] -> ADP [cytosol] + Phosphate [cytosol] + H+ [cytosol] + Ferribactin Pputida KT2440 specific [periplasm]
   Genes: G_PA14_33690

104. KDO(2)-lipid IV A transport via ABC system (periplasm), EC 3.6.3.-
   ATP [cytosol] + H2O [cytosol] + Pseudomonas aeruginosa KDO2-lipidA [cytosol] -> ADP [cytosol] + Phosphate [cytosol] + H+ [cytosol] + Pseudomonas aeruginosa KDO2-lipidA [periplasm]
   Genes: G_PA14_66080

105. Butanediol  pasive diffusion
   R R 2 3 Butanediol [periplasm] <-> R R 2 3 Butanediol [cytosol]

106. H2s transport (periplasm)
   Hydrogen sulfide [cytosol] -> Hydrogen sulfide [periplasm]

107. L-methionine transport via ABC system (periplasm)
   ATP [cytosol] + H2O [cytosol] + L-Methionine [periplasm] -> ADP [cytosol] + Phosphate [cytosol] + H+ [cytosol] + L-Methionine [cytosol]
   Genes: G_PA14_72630 and G_PA14_72620 and G_PA14_72640

108. Phosphate transport in via three Na+ symporter (periplasm)
   Phosphate [cytosol] + 3 Sodium [cytosol] -> Phosphate [periplasm] + 3 Sodium [periplasm]
   Genes: G_PA14_72230

109. Uracil transport in via proton symport (periplasm)
   H+ [periplasm] + Uracil [periplasm] -> H+ [cytosol] + Uracil [cytosol]
   Genes: G_PA14_61480 or G_PA14_26050 or G_PA14_02070

110. Shikimate transport in via proton symport (periplasm)
   H+ [periplasm] + Shikimate [periplasm] -> H+ [cytosol] + Shikimate [cytosol]

111. Sulfate transport via sodium symport
   Sodium [periplasm] + Sulfate [periplasm] -> Sodium [cytosol] + Sulfate [cytosol]
   Genes: G_PA14_14360

112. Adenosine transport in via proton symport (periplasm)
   H+ [periplasm] + Adenosine [periplasm] -> H+ [cytosol] + Adenosine [cytosol]

113. Na+/Propionate symporter (periplasm)
   Sodium [periplasm] + Propionate (n-C3:0) [periplasm] -> Sodium [cytosol] + Propionate (n-C3:0) [cytosol]

114. OxalateH antiporter  periplasm
   H+ [periplasm] + Oxalate [cytosol] -> H+ [cytosol] + Oxalate [periplasm]

115. Nitrate transport in via proton symport (periplasm)
   H+ [periplasm] + Nitrate [periplasm] -> H+ [cytosol] + Nitrate [cytosol]
   Genes: G_PA14_13750

116. Ethanolamine transport in via proton symport
   H+ [periplasm] + Ethanolamine [periplasm] -> H+ [cytosol] + Ethanolamine [cytosol]
   Genes: G_PA14_11790

117. D-fructose transport via PEP:Pyr PTS (periplasm)
   Phosphoenolpyruvate [cytosol] + D-Fructose [periplasm] -> Pyruvate [cytosol] + D-Fructose 1-phosphate [cytosol]
   Genes: G_PA14_18250 and G_PA14_18275

118. L-glutamine transport via ABC system (periplasm), EC 3.6.3.21, 3.6.3.-
   ATP [cytosol] + H2O [cytosol] + L-Glutamine [periplasm] -> ADP [cytosol] + Phosphate [cytosol] + H+ [cytosol] + L-Glutamine [cytosol]
   Genes: G_PA14_46910 and G_PA14_46920 and G_PA14_46950 and G_PA14_46930

119. Sucrose transport via PEP:Pyr  (periplasm)
   Phosphoenolpyruvate [cytosol] + Sucrose [periplasm] -> Pyruvate [cytosol] + Sucrose 6-phosphate [cytosol]

120. Toluene transport via diffusion
   Toluene [periplasm] <-> Toluene [cytosol]

121. Glutathione export via ABC system (cytoplasm to periplasm)
   ATP [cytosol] + H2O [cytosol] + Reduced glutathione [cytosol] -> ADP [cytosol] + Phosphate [cytosol] + H+ [cytosol] + Reduced glutathione [periplasm]

122. Reduced glutathione via ABC system (periplasm)
   ATP [cytosol] + H2O [cytosol] + Reduced glutathione [periplasm] -> ADP [cytosol] + Phosphate [cytosol] + H+ [cytosol] + Reduced glutathione [cytosol]

123. L-lysine transport via ABC system (periplasm), EC 3.6.3.21, 3.6.3.-
   ATP [cytosol] + H2O [cytosol] + L-Lysine [periplasm] -> ADP [cytosol] + Phosphate [cytosol] + H+ [cytosol] + L-Lysine [cytosol]
   Genes: (G_PA14_26210 and G_PA14_52770 and G_PA14_52780 and G_PA14_52790) or (G_PA14_68090 and G_PA14_68080 and G_PA14_68070 and G_PA14_68060)

124. L-lysine transport out via proton antiport (cytoplasm to periplasm)
   H+ [periplasm] + L-Lysine [cytosol] -> H+ [cytosol] + L-Lysine [periplasm]
   Genes: G_PA14_56770

125. L-threonine transport via ABC system (periplasm)
   ATP [cytosol] + H2O [cytosol] + L-Threonine [periplasm] -> ADP [cytosol] + Phosphate [cytosol] + H+ [cytosol] + L-Threonine [cytosol]
   Genes: G_PA14_50560 and G_PA14_50550 and G_PA14_50540 and G_PA14_50530 and G_PA14_50520

126. L-threonine efflux transport via proton antiport (periplasm)
   H+ [periplasm] + L-Threonine [cytosol] -> H+ [cytosol] + L-Threonine [periplasm]
   Genes: G_PA14_46700

127. L-threonine  via sodium symport (periplasm)
   Sodium [periplasm] + L-Threonine [periplasm] -> Sodium [cytosol] + L-Threonine [cytosol]
   Genes: G_PA14_38110

Genes: G_PA14_21750, G_PA14_22350, G_PA14_62440, G_PA14_09180, G_PA14_64280, G_PA14_58420, G_PA14_58350, G_PA14_58440, G_PA14_58450, G_PA14_58470, G_PA14_58490, G_PA14_35460, G_PA14_26210, G_PA14_52770, G_PA14_52780, G_PA14_52790, G_PA14_68300, G_PA14_46910, G_PA14_46920, G_PA14_46950, G_PA14_46930, G_PA14_19540, G_PA14_19580, G_PA14_19570, G_PA_s0001, G_PA14_03650, G_PA14_03700, G_PA14_03680, G_PA14_03670, G_PA14_01460, G_PA14_52810, G_PA14_68260, G_PA14_52820, G_PA14_15180, G_PA14_15190, G_PA14_15200, G_PA14_22980, G_PA14_22990, G_PA14_23000, G_PA14_23010, G_PA14_23160, G_PA14_34390, G_PA14_44800, G_PA14_11660, G_PA14_46700, G_PA14_69310, G_PA14_50560, G_PA14_50550, G_PA14_50540, G_PA14_50530, G_PA14_50520, G_PA14_14100, G_PA14_43920, G_PA14_68090, G_PA14_68080, G_PA14_68070, G_PA14_68060, G_PA14_56770, G_PA14_34370, G_PA14_24780, G_PA14_66080, G_PA14_22440, G_PA14_49970, G_PA14_45380, G_PA14_45370, G_PA14_45350, G_PA14_17740, G_PA14_42750, G_PA14_54150, G_PA14_03930, G_PA14_03940, G_PA14_03950, G_PA14_03960, G_PA14_03920, G_PA14_29090, G_PA14_21910, G_PA14_21930, G_PA14_21920, G_PA14_21960, G_PA14_38110, G_PA14_61480, G_PA14_26050, G_PA14_02070, G_PA14_33690, G_PA14_72630, G_PA14_72620, G_PA14_72640, G_PA14_72230, G_PA14_14360, G_PA14_13750, G_PA14_11790, G_PA14_18250, G_PA14_18275

Subsystem: Transport, Inner Membrane